# Terpenoid backbone biosynthesis - Chlamydia trachomatis E/SW3
KEGG pathway ces00900
Organism: Chlamydia trachomatis E/SW3 (Prokaryotes > Bacteria > Chlamydiota > Chlamydia)
Projected from a reference pathway through KEGG orthologs, so not all of it need apply to this organism.
Class: Metabolism > Metabolism of terpenoids and polyketides

C5 isoprenoid biosynthesis, non-mevalonate pathway (module M00096, partly present)
(1) D-Glyceraldehyde 3-phosphate + Pyruvate <=> 1-Deoxy-D-xylulose 5-phosphate. Pyruvate + D-Glyceraldehyde 3-phosphate <=> 1-Deoxy-D-xylulose 5-phosphate + CO2 (R05636, EC 2.2.1.7). Catalysed by 1-deoxy-D-xylulose-5-phosphate synthase: dxs (ESW3_3351).
(2) 1-Deoxy-D-xylulose 5-phosphate => 2-C-Methyl-D-erythritol 4-phosphate. 2-C-Methyl-D-erythritol 4-phosphate + NADP+ <=> 1-Deoxy-D-xylulose 5-phosphate + NADPH + H+ (R05688, EC 1.1.1.267). Catalysed by 1-deoxy-D-xylulose-5-phosphate reductoisomerase: dxr (ESW3_0721).
(3) 2-C-Methyl-D-erythritol 4-phosphate => 4-(Cytidine 5'-diphospho)-2-C-methyl-D-erythritol. 2-C-Methyl-D-erythritol 4-phosphate + CTP <=> 4-(Cytidine 5'-diphospho)-2-C-methyl-D-erythritol + Diphosphate (R05633, EC 2.7.7.60). Catalysed by 2-C-methyl-D-erythritol 4-phosphate cytidylyltransferase: ispD (ESW3_4711).
(4) 4-(Cytidine 5'-diphospho)-2-C-methyl-D-erythritol => 2-Phospho-4-(cytidine 5'-diphospho)-2-C-methyl-D-erythritol. 4-(Cytidine 5'-diphospho)-2-C-methyl-D-erythritol + ATP <=> 2-Phospho-4-(cytidine 5'-diphospho)-2-C-methyl-D-erythritol + ADP (R05634, EC 2.7.1.148). Catalysed by 4-diphosphocytidyl-2-C-methyl-D-erythritol kinase: ispE (ESW3_8171).
(5) 2-Phospho-4-(cytidine 5'-diphospho)-2-C-methyl-D-erythritol => 2-C-Methyl-D-erythritol 2,4-cyclodiphosphate. 2-Phospho-4-(cytidine 5'-diphospho)-2-C-methyl-D-erythritol <=> 2-C-Methyl-D-erythritol 2,4-cyclodiphosphate + CMP (R05637, EC 4.6.1.12). Catalysed by 2-C-methyl-D-erythritol 2,4-cyclodiphosphate synthase: ispF (ESW3_4421).
(6) 2-C-Methyl-D-erythritol 2,4-cyclodiphosphate => 1-Hydroxy-2-methyl-2-butenyl 4-diphosphate. 2-C-Methyl-D-erythritol 2,4-cyclodiphosphate + 2 Reduced ferredoxin <=> 1-Hydroxy-2-methyl-2-butenyl 4-diphosphate + H2O + 2 Oxidized ferredoxin (R08689, EC 1.17.7.1). Catalysed by (E)-4-hydroxy-3-methylbut-2-enyl-diphosphate synthase: gcpE (ESW3_0581). Alternatively: 1-Hydroxy-2-methyl-2-butenyl 4-diphosphate + H2O + Oxidized flavodoxin <=> 2-C-Methyl-D-erythritol 2,4-cyclodiphosphate + Reduced flavodoxin (R10859, EC 1.17.7.3). Catalysed by (E)-4-hydroxy-3-methylbut-2-enyl-diphosphate synthase: gcpE.
(7) 1-Hydroxy-2-methyl-2-butenyl 4-diphosphate => Isopentenyl diphosphate. 1-Hydroxy-2-methyl-2-butenyl 4-diphosphate + 2 Reduced ferredoxin + 2 H+ <=> Isopentenyl diphosphate + 2 Oxidized ferredoxin + H2O (R05884, EC 1.17.7.4). Catalysed by 4-hydroxy-3-methylbut-2-en-1-yl diphosphate reductase: ispH (ESW3_8751).
(8) Isopentenyl diphosphate <=> Dimethylallyl diphosphate. Reaction R01123. No gene is listed for this step.

C10-C20 isoprenoid biosynthesis, bacteria (module M00364, partly present)
(1) Dimethylallyl diphosphate + Isopentenyl diphosphate => Geranyl diphosphate. Dimethylallyl diphosphate + Isopentenyl diphosphate <=> Diphosphate + Geranyl diphosphate (R01658, EC 2.5.1.1). Catalysed by geranylgeranyl diphosphate synthase, type II: ispA (ESW3_6391).
(2) Geranyl diphosphate + Isopentenyl diphosphate => trans,trans-Farnesyl diphosphate. Geranyl diphosphate + Isopentenyl diphosphate <=> Diphosphate + trans,trans-Farnesyl diphosphate (R02003, EC 2.5.1.10). Catalysed by geranylgeranyl diphosphate synthase, type II: ispA.
(3) trans,trans-Farnesyl diphosphate + Isopentenyl diphosphate => Geranylgeranyl diphosphate. trans,trans-Farnesyl diphosphate + Isopentenyl diphosphate <=> Diphosphate + Geranylgeranyl diphosphate (R02061, EC 2.5.1.29). Catalysed by geranylgeranyl diphosphate synthase, type II: ispA.

Further reactions
trans-Anhydromevalonate 5-phosphate => Isopentenyl phosphate. trans-Anhydromevalonate 5-phosphate <=> Isopentenyl phosphate + CO2 (R12895, EC 4.1.1.126). Catalysed by flavin prenyltransferase: ESW3_2211.
1-Hydroxy-2-methyl-2-butenyl 4-diphosphate => Dimethylallyl diphosphate. Dimethylallyl diphosphate + 2 Oxidized ferredoxin + H2O <=> 1-Hydroxy-2-methyl-2-butenyl 4-diphosphate + 2 Reduced ferredoxin + 2 H+ (R08210, EC 1.17.7.4). Catalysed by 4-hydroxy-3-methylbut-2-en-1-yl diphosphate reductase: ispH.
trans,trans-Farnesyl diphosphate => di-trans,poly-cis-Undecaprenyl diphosphate. trans,trans-Farnesyl diphosphate + 8 Isopentenyl diphosphate <=> di-trans,poly-cis-Undecaprenyl diphosphate + 8 Diphosphate (R06447, EC 2.5.1.31). Catalysed by undecaprenyl diphosphate synthase: uppS (ESW3_4591).
